tunicamycin biosynthesis in an organism or community that the file does not name
Subsystem of akk_GCF_018847135.1 (Zhangjyfree/fast-mic-manuscript), a genome-scale metabolic model of an organism or community that the file does not name. It holds 15 reactions and 2 genes.

1. NAD+ phosphohydrolase (rxn00076_c0), EC 3.6.1.23, 3.6.1.9
   H2O + NAD -> 2 H+ + AMP + Nicotinamide ribonucleotide  (cytosol)
   Genes: NZ_CP072025_1_647 or NZ_CP072025_1_667
   KEGG R00103; MetaNetX MNXR101861

2. FAD nucleotidohydrolase (rxn00121_c0), EC 3.6.1.23, 3.6.1.9
   H2O + FAD -> 2 H+ + AMP + FMN  (cytosol)
   Genes: NZ_CP072025_1_647 or NZ_CP072025_1_667
   KEGG R00160; MetaNetX MNXR99209

3. UDP-glucose glucophosphohydrolase (rxn00212_c0), EC 3.6.1.23, 3.6.1.9
   H2O + UDP-glucose -> 2 H+ + UMP + Glucose-1-phosphate  (cytosol)
   Genes: NZ_CP072025_1_647 or NZ_CP072025_1_667
   MetaNetX MNXR105070

4. GTP diphosphohydrolase (diphosphate-forming) (rxn00301_c0), EC 3.6.1.23, 3.6.1.9
   H2O + GTP -> PPi + 2 H+ + GMP  (cytosol)
   Genes: NZ_CP072025_1_647 or NZ_CP072025_1_667
   KEGG R00426; MetaNetX MNXR102052

5. 3'-phosphoadenylyl-sulfate sulfohydrolase (rxn00359_c0), EC 3.6.1.23, 3.6.1.9
   H2O + 3-phosphoadenylylsulfate -> 2 H+ + Adenosine 3-5-bisphosphate + Sulfate  (cytosol)
   Genes: NZ_CP072025_1_647 or NZ_CP072025_1_667
   KEGG R00507; MetaNetX MNXR102378

6. Uridine triphosphate pyrophosphohydrolase (rxn00463_c0), EC 3.6.1.23, 3.6.1.9
   H2O + UTP -> PPi + 2 H+ + UMP  (cytosol)
   Genes: NZ_CP072025_1_647 or NZ_CP072025_1_667
   KEGG R00662; MetaNetX MNXR102055

7. Inosine 5'-triphosphate pyrophosphohydrolase (rxn00514_c0), EC 3.6.1.23, 3.6.1.9
   H2O + ITP -> PPi + 2 H+ + IMP  (cytosol)
   Genes: NZ_CP072025_1_647 or NZ_CP072025_1_667
   KEGG R00720; MetaNetX MNXR102056

8. 2'-Deoxyguanosine 5'-triphosphate diphosphohydrolase (rxn01351_c0), EC 3.6.1.23, 3.6.1.9
   H2O + dGTP -> PPi + 2 H+ + dGMP  (cytosol)
   Genes: NZ_CP072025_1_647 or NZ_CP072025_1_667
   KEGG R01855; MetaNetX MNXR102049

9. dUTP nucleotidohydrolase (rxn01519_c0), EC 3.6.1.23, 3.6.1.9
   H2O + dUTP -> PPi + 2 H+ + dUMP  (cytosol)
   Genes: NZ_CP072025_1_647 or NZ_CP072025_1_667
   KEGG R02100; MetaNetX MNXR97822

10. XTP pyrophosphohydrolase (rxn01962_c0), EC 3.6.1.23, 3.6.1.9
   H2O + XTP -> PPi + 2 H+ + XMP  (cytosol)
   Genes: NZ_CP072025_1_647 or NZ_CP072025_1_667
   KEGG R02720; MetaNetX MNXR102051

11. Deamino-NAD+ nucleotidohydrolase (rxn02154_c0), EC 3.6.1.23, 3.6.1.9
   H2O + Deamido-NAD -> 2 H+ + AMP + Nicotinate ribonucleotide  (cytosol)
   Genes: NZ_CP072025_1_647 or NZ_CP072025_1_667
   KEGG R03004; MetaNetX MNXR97624

12. Dephospho-CoA nucleotidohydrolase (rxn02176_c0), EC 3.6.1.23, 3.6.1.9
   H2O + Dephospho-CoA -> 2 H+ + AMP + Phosphopantetheine  (cytosol)
   Genes: NZ_CP072025_1_647 or NZ_CP072025_1_667
   KEGG R03036; MetaNetX MNXR97763

13. 2'-Deoxyinosine-5'-triphosphate pyrophosphohydrolase (rxn02518_c0), EC 3.6.1.23, 3.6.1.9
   H2O + dITP -> PPi + 2 H+ + dIMP  (cytosol)
   Genes: NZ_CP072025_1_647 or NZ_CP072025_1_667
   KEGG R03531; MetaNetX MNXR102050

14. Dinucleotide nucleotidohydrolase (rxn05763_c0), EC 3.6.1.23, 3.6.1.9
   H2O + Dinucleotide -> 2 Mononucleotide  (cytosol)
   Genes: NZ_CP072025_1_647 or NZ_CP072025_1_667
   KEGG R00056; MetaNetX MNXR106363

15. inosine triphosphate pyrophosphatase (rxn11771_c0), EC 3.6.1.23, 3.6.1.9
   H2O + 6-Thioinosine-5'-triphosphate -> PPi + H+ + 6-Thioinosine 5'-monophosphate  (cytosol)
   Genes: NZ_CP072025_1_647 or NZ_CP072025_1_667
   KEGG R08243; MetaNetX MNXR111800